Latilactobacillus_curvatus_ELA204033_testmultiplegenomes (TheMEMOLab/SalmonMicrobialGenomeAtlas_SMGA): Nicotinate and nicotinamide metabolism
Organism: Latilactobacillus curvatus
7 reactions and 5 genes.
The model file names no subsystems; reactions are grouped by the subsystem or pathway that their identifiers have in BiGG, VMH, KEGG or MetaCyc, so a group may be only a fragment of its pathway.

reaction | equation | compartment | EC | gene rule | PMID
R_rxn00077: ATP NAD plus 2 phosphotransferase | ATP + NAD+ <=> ADP + H+ + NADP+ | cytosol | 2.7.1.23 | Latilactobacillus_curvatus_ELA204033__testmultiplegenomes.RAST.CDS.98 | -
R_rxn00105: ATP nicotinamide nucleotide adenylyltransferase | ATP + NMN => Diphosphate + NAD+ | cytosol | 2.7.7.1, 2.7.7.18 | Latilactobacillus_curvatus_ELA204033__testmultiplegenomes.RAST.CDS.147 | -
R_rxn00938: Nicotinamide amidohydrolase | H2O + Nicotinamide => Ammonium + Nicotinate | cytosol | 3.5.1.19, 3.5.1.4 | Latilactobacillus_curvatus_ELA204033__testmultiplegenomes.RAST.CDS.791 | -
R_rxn01265: Nicotinate D ribonucleotide diphosphate phosphoribosyltransferase | Diphosphate + Nicotinate D-ribonucleotide <=> 5-Phospho-alpha-D-ribose 1-diphosphate + Nicotinate | cytosol | 2.4.2.11 | Latilactobacillus_curvatus_ELA204033__testmultiplegenomes.RAST.CDS.1279 | -
R_rxn08981: nicotinic acid mononucleotide pyrophosphorylase | ATP + H2O + 5-Phospho-alpha-D-ribose 1-diphosphate + Nicotinate => ADP + Phosphate + H+ + Diphosphate + Nicotinate D-ribonucleotide | cytosol | 2.4.2.11, 6.3.4.21 | Latilactobacillus_curvatus_ELA204033__testmultiplegenomes.RAST.CDS.1279 | -
R_rxn02155: ATP nicotinamide nucleotide adenylyltransferase | ATP + Nicotinate D-ribonucleotide <=> Diphosphate + Deamino-NAD+ | cytosol | 2.7.7.1, 2.7.7.18 | Latilactobacillus_curvatus_ELA204033__testmultiplegenomes.RAST.CDS.147 | -
R_rxn00138: deamido NAD plus ammonia ligase AMP forming | ATP + Ammonium + Deamino-NAD+ => 2 H+ + Diphosphate + NAD+ + AMP | cytosol | 6.3.1.5, 6.3.5.1 | Latilactobacillus_curvatus_ELA204033__testmultiplegenomes.RAST.CDS.1278 | -